174.80 (emmamglass/PATHGENN): Biosynthesis of ansamycins
Organism: Leptospira borgpetersenii
3 reactions and 5 genes.
The model file names no subsystems; reactions are grouped by the subsystem or pathway that their identifiers have in BiGG, VMH, KEGG or MetaCyc, so a group may be only a fragment of its pathway.
Identifiers like scb:SCAB_84021 are KEGG genes, often of other species, which seem to stand in for this genome's matching genes.

1. carbamoyl-phosphate:ansamitocinoside-P-3 carbamoyltransferase (rxn16699_c), EC 2.1.3.-
   AGP-3 + Carbamoylphosphate <-> 4''-O-Carbamoyl ansamitocinoside P-3 + Phosphate  (cytosol)
   Genes: scb:SCAB_84021

2. carbamoyl-phosphate:20-O-methyl-19-chloroproansamitocin carbamoyltransferase (rxn16694_c), EC 2.1.3.-
   20-O-methyl-19-chloroproansamitocin + Carbamoylphosphate <-> N-desmethyl-4,5-desepoxy-maytansinol + Phosphate  (cytosol)
   Genes: scb:SCAB_84021

3. 1-deoxy-1-imino-D-erythrose 4-phosphate synthase (rxn38499_c), EC 2.2.1.1
   Aminofructose 6-phosphate + ribose-5-phosphate <-> Iminoerythrose 4-phosphate + Sedoheptulose7-phosphate  (cytosol)
   Genes: lmay:DPV73_07700 or lil:LA_1586 or lbj:LBJ_1644 or lil:LA_1585